Reactions with no subsystem in Sanguibacter keddieii (strain ATCC 51767 / DSM 10542 / NCFB 3025 / ST-74) (part 4 of 5)
Subsystem of Path2Models BMID000000141078, a genome-scale metabolic model of Sanguibacter keddieii (strain ATCC 51767 / DSM 10542 / NCFB 3025 / ST-74). It holds 715 reactions and 437 genes.

reaction | equation | compartment | EC | gene rule | PMID
MNXR61744_i | H2O + a protein with N-terminal methionine <=> L-methionine zwitterion + a peptide | intracellular | 3.4.11.18 | MetaCyc_GHD3_1520_MONOMER | -
MNXR61856_i | 2 H(+) + an N-acylated amino acid + a peptide <=> an N-acylated peptide + H2O | intracellular | 3.4.19.1 | MetaCyc_GHD3_2739_MONOMER or MetaCyc_GHD3_3559_MONOMER | -
MNXR61752_i | dipeptide <=> a peptide | intracellular | 3.4.14.1 | MetaCyc_GHD3_2739_MONOMER or MetaCyc_GHD3_3559_MONOMER | -
MNXR61767_i | H2O + a 5-oxoprolyl-peptide <=> a peptide + 5-oxo-L-prolinate | intracellular | 3.4.19.3, 3.4.19.6 | MetaCyc_GHD3_3735_MONOMER | -
MNXR61739_i | H2O + a peptide <=> an L-amino acid + a peptide | intracellular | 3.4.11.1, 3.4.11.14, 3.4.11.16, 3.4.11.9, 3.4.16.5, 3.4.17.1, 3.4.17.18, 3.4.17.19 | MetaCyc_GHD3_479_MONOMER or MetaCyc_GHD3_1546_MONOMER or MetaCyc_GHD3_2587_MONOMER or MetaCyc_GHD3_2776_MONOMER | -
MNXR14790_i: L-Ornithine:2-oxo-acid aminotransferase | L-ornithinium(1+) + a 2-oxocarboxylate <=> L-glutamic 5-semialdehyde zwitterion + an L-amino acid | intracellular | 2.6.1.13 | MetaCyc_GHD3_3066_MONOMER | -
MNXR61742_i | protein polypeptide chain <=> a peptide | intracellular | 3.4.11.15, 3.4.11.20, 3.4.11.21, 3.4.11.3, 3.4.11.6, 3.4.18.1, 3.4.21.-, 3.4.21.1, 3.4.21.10, 3.4.21.100, 3.4.21.102, 3.4.21.103, 3.4.21.106, 3.4.21.107, 3.4.21.108, 3.4.21.109, 3.4.21.112, 3.4.21.117, 3.4.21.118, 3.4.21.12, 3.4.21.19, 3.4.21.2, 3.4.21.20, 3.4.21.25, 3.4.21.26, 3.4.21.3, 3.4.21.34, 3.4.21.35, 3.4.21.36, 3.4.21.37, 3.4.21.39, 3.4.21.4, 3.4.21.48, 3.4.21.49, 3.4.21.50, 3.4.21.53, 3.4.21.57, 3.4.21.59, 3.4.21.61, 3.4.21.62, 3.4.21.63, 3.4.21.64, 3.4.21.65, 3.4.21.66, 3.4.21.67, 3.4.21.70, 3.4.21.71, 3.4.21.76, 3.4.21.78, 3.4.21.79, 3.4.21.80, 3.4.21.81, 3.4.21.82, 3.4.21.90, 3.4.21.91, 3.4.21.92, 3.4.21.93, 3.4.21.94, 3.4.21.96, 3.4.21.97, 3.4.21.99, 3.4.22.1, 3.4.22.10, 3.4.22.15, 3.4.22.16, 3.4.22.2, 3.4.22.25, 3.4.22.27, 3.4.22.3, 3.4.22.30, 3.4.22.31, 3.4.22.32, 3.4.22.33, 3.4.22.34, 3.4.22.35, 3.4.22.37, 3.4.22.38, 3.4.22.39, 3.4.22.41, 3.4.22.42, 3.4.22.43, 3.4.22.44, 3.4.22.46, 3.4.22.47, 3.4.22.48, 3.4.22.50, 3.4.22.51, 3.4.22.52, 3.4.22.6, 3.4.22.67, 3.4.22.7, 3.4.22.8, 3.4.23.1, 3.4.23.12, 3.4.23.16, 3.4.23.18, 3.4.23.19, 3.4.23.2, 3.4.23.20, 3.4.23.21, 3.4.23.22, 3.4.23.23, 3.4.23.24, 3.4.23.25, 3.4.23.26, 3.4.23.28, 3.4.23.29, 3.4.23.3, 3.4.23.30, 3.4.23.31, 3.4.23.32, 3.4.23.34, 3.4.23.40, 3.4.23.41, 3.4.23.42, 3.4.23.44, 3.4.23.47, 3.4.23.49, 3.4.23.5, 3.4.24.1, 3.4.24.11, 3.4.24.12, 3.4.24.15, 3.4.24.17, 3.4.24.18, 3.4.24.20, 3.4.24.21, 3.4.24.22, 3.4.24.23, 3.4.24.24, 3.4.24.25, 3.4.24.26, 3.4.24.27, 3.4.24.28, 3.4.24.29, 3.4.24.30, 3.4.24.31, 3.4.24.33, 3.4.24.34, 3.4.24.35, 3.4.24.36, 3.4.24.37, 3.4.24.38, 3.4.24.39, 3.4.24.40, 3.4.24.41, 3.4.24.42, 3.4.24.43, 3.4.24.44, 3.4.24.45, 3.4.24.46, 3.4.24.47, 3.4.24.48, 3.4.24.49, 3.4.24.50, 3.4.24.51, 3.4.24.52, 3.4.24.53, 3.4.24.54, 3.4.24.6, 3.4.24.60, 3.4.24.61, 3.4.24.62, 3.4.24.63, 3.4.24.65, 3.4.24.66, 3.4.24.67, 3.4.24.69, 3.4.24.72, 3.4.24.73, 3.4.24.74, 3.4.24.78, 3.4.24.81, 3.4.24.83, 3.4.24.85, 3.4.25.1, 5.3.4.1 | MetaCyc_GHD3_3763_MONOMER or MetaCyc_GHD3_2081_MONOMER or MetaCyc_GHD3_2083_MONOMER or MetaCyc_GHD3_2085_MONOMER or MetaCyc_GHD3_2433_MONOMER or MetaCyc_GHD3_2434_MONOMER or MetaCyc_GHD3_2519_MONOMER or MetaCyc_GHD3_2520_MONOMER or MetaCyc_GHD3_259_MONOMER or MetaCyc_GHD3_1183_MONOMER or MetaCyc_GHD3_3162_MONOMER | -
MNXR61806_i | H2O + peptidoglycan <=> N-acetylmuramate + a peptide | intracellular | 3.4.24.32, 3.5.1.28 | MetaCyc_GHD3_3454_MONOMER | -
MNXR61809_i | H2O + a O-sialoglycoprotein <=> a peptide | intracellular | 3.4.24.57 | MetaCyc_GHD3_2915_MONOMER | -
MNXR61756_i | H2O + oligopeptide <=> a peptide + dipeptide | intracellular | 3.4.14.2, 3.4.14.4, 3.4.15.1, 3.4.15.4, 3.4.15.5 | MetaCyc_GHD3_2100_MONOMER | -
MNXR49443_i | dipeptide <=> a small peptide | intracellular | - | MetaCyc_GHD3_2739_MONOMER or MetaCyc_GHD3_3559_MONOMER | -
MNXR61813_i | big endothelin <=> endothelin 1 + a peptide | intracellular | 3.4.24.71 | MetaCyc_GHD3_2449_MONOMER | -
MNXR61786_i | H2O + a peptide with a leader sequence <=> a leader sequence + a peptide | intracellular | 3.4.21.89 | MetaCyc_GHD3_1702_MONOMER or MetaCyc_GHD3_2366_MONOMER | -
MNXR61747_i | L-proline + a peptide <=> a L-prolyl peptide + H2O | intracellular | 3.4.11.5 | MetaCyc_GHD3_677_MONOMER or MetaCyc_GHD3_3678_MONOMER | -
MNXR64198_i | thioredoxin <=> thioredoxin disulfide + 2 e(-) | intracellular | - | - | -
MNXR22988_i | diphosphate(3-) + AMP + acyl-CoA <=> CoA + ATP + oleate | intracellular | 6.2.1.3 | MetaCyc_GHD3_725_MONOMER or MetaCyc_GHD3_1602_MONOMER or MetaCyc_GHD3_1790_MONOMER or MetaCyc_GHD3_3654_MONOMER or MetaCyc_GHD3_3686_MONOMER | -
MNXR2010_i | diphosphate(3-) + AMP + oleoyl-CoA(4-) <=> CoA + ATP + oleate | intracellular | 6.2.1.3 | MetaCyc_GHD3_1602_MONOMER | -
MNXR22237_i | H2O + an all-trans-retinyl ester <=> oleate + all-trans-retinol | intracellular | 3.1.1.1 | MetaCyc_GHD3_248_MONOMER or MetaCyc_GHD3_1166_MONOMER or MetaCyc_GHD3_1253_MONOMER or MetaCyc_GHD3_2723_MONOMER | -
MNXR2041_i | diphosphate(3-) + AMP + octanoyl-CoA(4-) <=> CoA + ATP + octanoate | intracellular | 6.2.1.2, 6.2.1.3 | MetaCyc_GHD3_725_MONOMER or MetaCyc_GHD3_1602_MONOMER or MetaCyc_GHD3_1790_MONOMER or MetaCyc_GHD3_3654_MONOMER or MetaCyc_GHD3_3686_MONOMER | -
MNXR62670_i | 2 H(+) + 3-oxocholest-4-en-26-oate + CoA + ATP <=> diphosphate(3-) + AMP + 3-oxocholest-4-en-26-oyl-CoA | intracellular | 6.2.1.3 | MetaCyc_GHD3_1602_MONOMER | -
MNXR22341_i | diphosphate(3-) + AMP + 3-[(3aS,4S,7aS)-7a-methyl-1,5-dioxo-octahydro-1H-inden-4-yl]propanoyl-CoA <=> CoA + ATP + 9,17-dioxo-1,2,3,4,10,19-hexanorandrostan-5-oate | intracellular | 6.2.1.3 | MetaCyc_GHD3_1602_MONOMER | -
RXN66-484 | pristanate + CoA + ATP <=> pristanoyl-CoA + diphosphate(3-) + AMP | intracellular | - | MetaCyc_GHD3_1602_MONOMER | -
RXN66-480 | phytenate: C20H37O2 + ATP + CoA <=> phytenoyl-CoA: C41H68N7O17P3S + AMP + diphosphate(3-) | intracellular | - | MetaCyc_GHD3_1602_MONOMER | -
MNXR20224_i | acetate + ATP + a [citrate-lyase] (thiol form) <=> diphosphate(3-) + AMP + a [citrate-lyase] (acetyl form) | intracellular | 6.2.1.22 | - | -
MNXR19391_i | S-acetylphosphopantotheine(2-) + a [citrate-lyase] (thiol form) <=> D-pantetheine 4'-phosphate + a [citrate-lyase] (acetyl form) | intracellular | 2.3.1.49 | - | -
MNXR20227_i | 6 H2O + a [citrate-lyase] (acetyl form) <=> 6 acetate + a [citrate-lyase] (thiol form) | intracellular | 3.1.2.16 | - | -
MNXR15376_i: O3-Acetyl-L-serine acetate-lyase (adding hydrogen sulfide) | 2 H(+) + acetate + L-selenocysteine zwitterion <=> H(+) + O-acetyl-L-serine zwitterion + hydrogen selenide | intracellular | 2.5.1.47 | MetaCyc_GHD3_602_MONOMER or MetaCyc_GHD3_1929_MONOMER or MetaCyc_GHD3_2439_MONOMER | -
MNXR55353_i | diphosphate(3-) + (Z)-15-tetracosenoyl-CoA + AMP <=> CoA + ATP + nervonate | intracellular | 6.2.1.3 | MetaCyc_GHD3_1602_MONOMER | -
MNXR64141_i | diphosphate(3-) + AMP + a 3-methyl-branched 2,3,4-saturated fatty acyl-CoA <=> CoA + ATP + a 3-methyl-branched 2,3,4-saturated fatty acid | intracellular | 6.2.1.- | MetaCyc_GHD3_1602_MONOMER | -
MNXR2015_i | diphosphate(3-) + AMP + linoleoyl-CoA(4-) <=> CoA + linoleate + ATP | intracellular | 6.2.1.3 | MetaCyc_GHD3_1602_MONOMER | -
RXN66-483 | a 2-methyl branched 2,3,4-saturated fatty acid: + CoA + ATP <=> a 2-methyl branched 2,3,4-saturated fatty acyl-CoA: + diphosphate(3-) + AMP | intracellular | - | MetaCyc_GHD3_1602_MONOMER | -
MNXR60567_i: geranylgeranyl-diphosphate:geranylgeranyl-diphosphate geranylgeranyltransferase | 2 Geranylgeranyl diphosphate <=> 2 diphosphate(3-) + all-trans-phytoene | intracellular | 2.5.1.-, 2.5.1.99 | MetaCyc_GHD3_1273_MONOMER | -
MNXR1994_i | caprate + CoA + ATP <=> diphosphate(3-) + AMP + decanoyl-CoA | intracellular | 6.2.1.3 | MetaCyc_GHD3_1602_MONOMER | -
MNXR62726_i | diphosphate(3-) + AMP + eicosapentaenoyl-CoA <=> CoA + all-cis-5,8,11,14,17-icosapentaenoate + ATP | intracellular | 6.2.1.3 | MetaCyc_GHD3_1602_MONOMER | -
MNXR55347_i | diphosphate(3-) + AMP + α-linolenoyl-CoA <=> CoA + ATP + alpha-linolenate | intracellular | 6.2.1.3 | MetaCyc_GHD3_1602_MONOMER | -
MNXR24306_i | a polycistronic tRNA precursor <=> a polycistronic tRNA precursor + a tRNA precursor with a 5' extension and a long 3' trailer | intracellular | 3.1.26.12 | - | -
MNXR64196_i | H2O + (S)-2,3,4,5-tetrahydrodipicolinate(2-) + succinyl-CoA <=> CoA + L-2-succinylamino-6-oxoheptanedioate(3-) | intracellular | 2.3.1.117 | MetaCyc_GHD3_2592_MONOMER | -
MNXR22800_i | 2 a biotinylated [BCCP monomer] <=> a biotinylated [BCCP dimer] | intracellular | - | - | -
MNXR61613_i | pyruvate + 3'-phospho-L-histidine <=> a [protein]-L-histidine + phosphoenolpyruvate | intracellular | 2.7.3.9 | MetaCyc_GHD3_2459_MONOMER or MetaCyc_GHD3_2852_MONOMER | -
MNXR19579_i | H(+) + a protein N-phospho-L-histidine + ADP <=> ATP + a [protein]-L-histidine | intracellular | 2.7.13.3 | MetaCyc_GHD3_224_MONOMER or MetaCyc_GHD3_264_MONOMER or MetaCyc_GHD3_1131_MONOMER or MetaCyc_GHD3_1177_MONOMER or MetaCyc_GHD3_2556_MONOMER or MetaCyc_GHD3_3631_MONOMER | -
MNXR62456_i | H(+) + an aminated amine donor + 3-[(1S)-cyclohex-3-en-1-yl)]-2-oxopropanoate <=> L-3-cyclohex-2'-enylalanine + a deaminated amine donor | intracellular | 2.6.1.- | - | -
MNXR63676_i | AH2 + benzoylsuccinyl-CoA <=> 2-carboxymethyl-3-hydroxyphenylpropionyl-CoA + an oxidized electron acceptor | intracellular | - | MetaCyc_GHD3_1633_MONOMER | -
MNXR63994_i | AH2 + (S)-DNPA <=> 5-Deoxodihydrokalafungin + an oxidized electron acceptor | intracellular | - | - | -
MNXR22261_i | H(+) + 2-iminoacetate + hydrogen peroxide <=> glycine + dioxygen | intracellular | 1.4.3.19 | - | -
MNXR36124_i | S-alkyl-L-cysteine + glycine <=> a [Cys-Gly]-S-conjugate + H2O | intracellular | 3.4.11.2 | MetaCyc_GHD3_2104_MONOMER or MetaCyc_GHD3_2454_MONOMER | -
MNXR63160_i | H2O + 4-hydroxy-2-nonenal-[Cys-Gly] conjugate <=> glycine + 4-hydroxy-2-nonenal-[L-Cys] conjugate | intracellular | 3.4.11.2 | - | -
MNXR17177_i: xylitol:oxygen oxidoreductase | dioxygen + xylitol <=> hydrogen peroxide + alpha-D-xylose | intracellular | 1.1.3.41 | MetaCyc_GHD3_3570_MONOMER | -
MNXR63840_i | dioxygen + polyol <=> hydrogen peroxide + an aldose | intracellular | 1.1.3.41 | MetaCyc_GHD3_3570_MONOMER | -
MNXR22215_i | 2 Fe(2+) + 2 dioxygen <=> 2 Fe(3+) + 2 superoxide | intracellular | - | - | -
MNXR62621_i | H(+) + Fe(2+) + hydrogen peroxide <=> Fe(3+) + H2O + hydroxyl | intracellular | - | - | -
MNXR62372_i | H(+) + 8-oxo-dGTP <=> dGTP(3-) + hydroxyl | intracellular | - | - | -
MNXR62371_i | H(+) + 8-oxo-GTP <=> GTP + hydroxyl | intracellular | - | - | -
MNXR24366_i | H2O + dGTP(3-) + an oxidized flavodoxin <=> a reduced flavodoxin + GTP | intracellular | - | - | -
MNXR24363_i | H2O + dCTP(3-) + an oxidized flavodoxin <=> a reduced flavodoxin + CTP(3-) | intracellular | - | - | -
MNXR24364_i | H2O + an oxidized flavodoxin + dUTP(3-) <=> UTP (3-) + a reduced flavodoxin | intracellular | - | - | -
MNXR24365_i | H2O + dATP + an oxidized flavodoxin <=> ATP + a reduced flavodoxin | intracellular | - | - | -
MNXR4893_i: superoxide:superoxide oxidoreductase | 2 H(+) + 2 superoxide <=> hydrogen peroxide + dioxygen | intracellular | 1.15.1.1 | MetaCyc_GHD3_133_MONOMER or MetaCyc_GHD3_1564_MONOMER | -
MNXR4244_i: L-phenylalanine,tetrahydrobiopterin:oxygen oxidoreductase(4-hydroxylating) | 5,6,7,8-tetrahydrobiopterin + dioxygen + L-phenylalanine <=> 4a-hydroxytetrahydrobiopterin + L-tyrosine zwitterion | intracellular | 1.14.16.1 | - | -
MNXR61914_i | 2 H2O + 4 ferricytochrome c <=> 4 a reduced c-type cytochrome + dioxygen | intracellular | 1.9.3.1 | MetaCyc_GHD3_1560_MONOMER or MetaCyc_GHD3_1561_MONOMER | -
MNXR61965_i | keto-D-fructuronate <=> D-glucuronate | intracellular | 5.3.1.12 | MetaCyc_GHD3_529_MONOMER | -
MNXR15065_i: R02508 | H(+) + succinate(2-) + cystathionine <=> L-cysteine zwitterion + O-succinyl-L-homoserinate(1-) | intracellular | 2.5.1.48 | Sked_11150 | -
MNXR20243_i | O-phosphonato-L-homoserine(2-) + L-cysteine zwitterion <=> L-cystathionine dizwitterion + phosphate | intracellular | 2.5.1.- | MetaCyc_GHD3_1112_MONOMER | -
MNXR21031_i | (5-hydroxyindol-3-yl)acetaldehyde + L-cysteine zwitterion <=> 5-hydroxyindole thiazolidine carboxylate + H2O | intracellular | - | - | -
MNXR61980_i | CoA + O-succinyl-L-homoserinate(1-) <=> L-homoserine zwitterion + succinyl-CoA | intracellular | 2.3.1.46 | - | -
MNXR64187_i | ADP + phosphate + succinyl-CoA <=> CoA + succinate(2-) + ATP | intracellular | 6.2.1.5 | MetaCyc_GHD3_2810_MONOMER or MetaCyc_GHD3_2811_MONOMER | -
MNXR64155_i | acetoacetate + succinyl-CoA <=> succinate(2-) + acetoacetyl-CoA | intracellular | 2.8.3.5 | - | -
MNXR61623_i | acetoacetate + butanoyl-CoA <=> butyrate + acetoacetyl-CoA | intracellular | 2.8.3.9 | - | -
MNXR52112_i | succinate(2-) + a menaquinone <=> a menaquinol + fumarate(2-) | intracellular | 1.3.5.4 | MetaCyc_GHD3_644_MONOMER | -
MNXR63934_i | protoporphyrinogen(2-) + 3 a menaquinone <=> 3 a menaquinol + Protoporphyrin | intracellular | 1.3.5.3 | - | -
MNXR22505_i | L-canavanine + fumarate(2-) <=> canavaninosuccinate | intracellular | 4.3.2.1 | MetaCyc_GHD3_2222_MONOMER | -
MNXR62033_i | (R)-methylmalonyl-CoA <=> succinyl-CoA | intracellular | 5.4.99.2 | - | -
MNXR63976_i | H2O + methyl β-D-glucoside 6-phosphate <=> methanol + beta-D-glucose 6-phosphate(2-) | intracellular | 3.2.1.86 | MetaCyc_GHD3_184_MONOMER or MetaCyc_GHD3_269_MONOMER or MetaCyc_GHD3_305_MONOMER | -
MNXR19557_i | beta-D-glucose + long chain polyphosphate <=> beta-D-glucose 6-phosphate(2-) + long chain polyphosphate | intracellular | 2.7.1.63 | MetaCyc_GHD3_1519_MONOMER | -
MNXR20651_i | ATP + long chain polyphosphate <=> long chain polyphosphate + ADP | intracellular | 2.7.4.1 | MetaCyc_GHD3_3344_MONOMER | -
MNXR61839_i | H2O + 6-phosphonato-beta-D-glucosyl-(1->4)-D-glucose(2-) <=> beta-D-glucose + beta-D-glucose 6-phosphate(2-) | intracellular | 3.2.1.86 | MetaCyc_GHD3_184_MONOMER or MetaCyc_GHD3_269_MONOMER or MetaCyc_GHD3_305_MONOMER | -
MNXR20122_i | beta-D-glucose + beta-D-glucose 1-phosphate(2-) <=> alpha,alpha-trehalose + phosphate | intracellular | 2.4.1.64 | MetaCyc_GHD3_215_MONOMER | -
MNXR33869_i: alpha,alpha-trehalose:phosphate alpha-D-glucosyltransferase | alpha,alpha-trehalose + phosphate <=> alpha-D-glucose 1-phosphate(2-) + alpha-D-glucose | intracellular | 2.4.1.231 | MetaCyc_GHD3_215_MONOMER | -
MNXR61972_i | ADP + alpha-D-glucose <=> ADP-D-glucose + alpha-D-glucose | intracellular | 2.4.1.21 | MetaCyc_GHD3_2169_MONOMER | -
MNXR14493_i | H2O + alpha-maltose <=> 2 alpha-D-glucose | intracellular | 3.2.1.107, 3.2.1.20, 3.2.1.22, 3.2.1.48, 3.2.1.84 | MetaCyc_GHD3_286_MONOMER or MetaCyc_GHD3_1010_MONOMER or MetaCyc_GHD3_1507_MONOMER | -
MNXR62020_i | H2O + alpha-D-glucose <=> alpha-D-glucose + alpha-D-glucose | intracellular | 3.2.1.20 | MetaCyc_GHD3_286_MONOMER or MetaCyc_GHD3_1010_MONOMER or MetaCyc_GHD3_1507_MONOMER | -
MNXR39720_i | H2O + alpha-maltotriose <=> beta-maltose + alpha-D-glucose | intracellular | 3.2.1.20 | MetaCyc_GHD3_286_MONOMER or MetaCyc_GHD3_1010_MONOMER or MetaCyc_GHD3_1507_MONOMER | -
MNXR36980_i | alpha,alpha-trehalose <=> beta-maltose | intracellular | 5.4.99.16 | MetaCyc_GHD3_1030_MONOMER | -
MNXR62566_i | linear maltodextrin + alpha-D-glucose <=> linear maltodextrin + beta-maltose | intracellular | 2.4.1.25 | MetaCyc_GHD3_2455_MONOMER | -
MNXR59286_i: 1,4-alpha-D-Glucan:orthophosphate alpha-D-glucosyltransferase | linear maltodextrin + phosphate <=> linear maltodextrin + alpha-D-glucose 1-phosphate(2-) | intracellular | 2.4.1.1 | MetaCyc_GHD3_1034_MONOMER | -
MNXR63227_i | H2O + glycogen <=> linear maltodextrin | intracellular | 3.2.1.68 | MetaCyc_GHD3_1663_MONOMER | -
MNXR61837_i | linear maltodextrin <=> a maltooligosyl-trehalose | intracellular | 5.4.99.15 | MetaCyc_GHD3_1662_MONOMER | -
MNXR61690_i | alpha,alpha-trehalose + linear maltodextrin <=> a maltooligosyl-trehalose | intracellular | 3.2.1.141 | MetaCyc_GHD3_1661_MONOMER | -
MNXR61973_i | limit dextrin + alpha-D-glucose 1-phosphate(2-) <=> glycogen + phosphate | intracellular | 2.4.1.1 | MetaCyc_GHD3_1034_MONOMER | -
MNXR22897_i | glycogen <=> a glucosylated glycogenin | intracellular | 2.4.1.18 | MetaCyc_GHD3_1028_MONOMER | -
MNXR63367_i | a glucosylated glycogenin + UDP <=> a glucosylated glycogenin + UDP-D-glucose(2-) | intracellular | 2.4.1.11 | MetaCyc_GHD3_2169_MONOMER | -
MNXR61970_i | alpha-D-glucose <=> glycogen | intracellular | 2.4.1.18 | MetaCyc_GHD3_1028_MONOMER | -
MNXR37145_i | alpha-maltotetraose + alpha-D-glucose 1-phosphate(2-) <=> glycogen + phosphate | intracellular | 2.4.1.1 | MetaCyc_GHD3_1034_MONOMER | -
MNXR19760_i | H2O + glycogen <=> beta-D-glucose + glycogen | intracellular | 3.2.1.3 | MetaCyc_GHD3_2009_MONOMER or MetaCyc_GHD3_3154_MONOMER or MetaCyc_GHD3_3719_MONOMER | -
MNXR63104_i | H2O + neolinustatin <=> beta-D-glucose + lotaustralin | intracellular | 3.2.1.21 | MetaCyc_GHD3_269_MONOMER or MetaCyc_GHD3_305_MONOMER or MetaCyc_GHD3_836_MONOMER or MetaCyc_GHD3_1014_MONOMER | -
MNXR49061_i | beta-D-glucose + a non glucosylated glucose acceptor <=> beta-D-glucoside + H2O | intracellular | 3.2.1.21 | MetaCyc_GHD3_269_MONOMER or MetaCyc_GHD3_305_MONOMER or MetaCyc_GHD3_836_MONOMER or MetaCyc_GHD3_1014_MONOMER | -
MNXR10073_i: cellobiose glucohydrolase | 2 beta-D-glucose <=> beta-cellobiose + H2O | intracellular | 3.2.1.108, 3.2.1.21, 3.2.1.74 | MetaCyc_GHD3_269_MONOMER or MetaCyc_GHD3_305_MONOMER or MetaCyc_GHD3_836_MONOMER or MetaCyc_GHD3_1014_MONOMER | -
MNXR62577_i | H2O + maltotetraose <=> 2 beta-cellobiose | intracellular | 3.2.1.-, 3.2.1.91 | MetaCyc_GHD3_143_MONOMER | -
MNXR36908_i | H2O + cellodextrin <=> beta-cellobiose | intracellular | 3.2.1.176, 3.2.1.91 | MetaCyc_GHD3_143_MONOMER | -
MNXR37050_i | beta-D-glucose + alpha-D-glucose 1-phosphate(2-) <=> beta-cellobiose + phosphate | intracellular | 2.4.1.20 | MetaCyc_GHD3_641_MONOMER | -
MNXR63103_i | H2O + linustatin <=> beta-D-glucose + linamarin | intracellular | 3.2.1.21 | MetaCyc_GHD3_269_MONOMER or MetaCyc_GHD3_305_MONOMER or MetaCyc_GHD3_836_MONOMER or MetaCyc_GHD3_1014_MONOMER | -
MNXR23025_i | H2O + cis-beta-D-glucosyl-2-hydroxycinnamate <=> beta-D-glucose + cis-2-coumarate | intracellular | 3.2.1.21 | MetaCyc_GHD3_269_MONOMER or MetaCyc_GHD3_305_MONOMER or MetaCyc_GHD3_836_MONOMER or MetaCyc_GHD3_1014_MONOMER | -
MNXR63102_i | H2O + (R)-4-hydroxymandelonitrile beta-D-glucoside <=> beta-D-glucose + hydrogen cyanide + 4-hydroxybenzaldehyde | intracellular | 3.2.1.21 | MetaCyc_GHD3_269_MONOMER or MetaCyc_GHD3_305_MONOMER or MetaCyc_GHD3_836_MONOMER or MetaCyc_GHD3_1014_MONOMER | -
MNXR23576_i | H2O + a debranched limit dextrin <=> beta-D-glucose | intracellular | 3.2.1.3 | MetaCyc_GHD3_2009_MONOMER or MetaCyc_GHD3_3154_MONOMER or MetaCyc_GHD3_3719_MONOMER | -
MNXR19762_i | beta-D-glucose + a debranched limit dextrin <=> a limit dextrin with short branches + H2O | intracellular | 3.2.1.33 | - | -
MNXR63669_i | limit dextrin <=> a limit dextrin with short branches | intracellular | 2.4.1.25 | MetaCyc_GHD3_2455_MONOMER | -
MNXR20123_i | H2O + beta-melibiose <=> beta-D-glucose + alpha-D-galactose | intracellular | 3.2.1.22 | MetaCyc_GHD3_184_MONOMER or MetaCyc_GHD3_190_MONOMER or MetaCyc_GHD3_3149_MONOMER or MetaCyc_GHD3_3284_MONOMER | -
MNXR39733_i | beta-D-glucose + alpha-maltoheptaose <=> alpha-maltohexaose + beta-maltose | intracellular | - | MetaCyc_GHD3_2455_MONOMER | -
MNXR39730_i | beta-D-glucose + alpha-maltotetraose <=> alpha-maltotriose + beta-maltose | intracellular | 2.4.1.25 | MetaCyc_GHD3_2455_MONOMER | -
MNXR39737_i | alpha-maltotriose + alpha-D-glucose 1-phosphate(2-) <=> alpha-maltotetraose + phosphate | intracellular | 2.4.1.1 | MetaCyc_GHD3_1034_MONOMER | -
MNXR63884_i | H2O + limit dextrin <=> alpha-maltotetraose + a debranched limit dextrin | intracellular | 3.2.1.33 | MetaCyc_GHD3_634_MONOMER or MetaCyc_GHD3_1037_MONOMER or MetaCyc_GHD3_1663_MONOMER | -
MNXR37839_i | alpha-D-glucose 1-phosphate(2-) <=> a debranched limit dextrin + phosphate | intracellular | 2.4.1.1 | MetaCyc_GHD3_1034_MONOMER | -
MNXR62592_i | alpha-maltotriose + glucan <=> D-glucopyranose + glucan | intracellular | 2.4.1.25 | MetaCyc_GHD3_2455_MONOMER | -
MNXR33042_i: D-Glucose-1-phosphate phosphohydrolase | H2O + alpha-D-glucose 1-phosphate(2-) <=> D-glucopyranose + phosphate | intracellular | 3.1.3.10 | - | -
MNXR61962_i | D-glucopyranose <=> keto-D-fructose | intracellular | 5.3.1.5 | MetaCyc_GHD3_617_MONOMER | -
MNXR61892_i | H2O + alpha-lactose <=> beta-D-glucose + beta-D-galactose | intracellular | 3.2.1.108, 3.2.1.23 | MetaCyc_GHD3_269_MONOMER or MetaCyc_GHD3_305_MONOMER or MetaCyc_GHD3_392_MONOMER or MetaCyc_GHD3_653_MONOMER or MetaCyc_GHD3_662_MONOMER or MetaCyc_GHD3_1009_MONOMER or MetaCyc_GHD3_1160_MONOMER or MetaCyc_GHD3_1312_MONOMER or MetaCyc_GHD3_1422_MONOMER or MetaCyc_GHD3_1429_MONOMER or MetaCyc_GHD3_2767_MONOMER or MetaCyc_GHD3_3241_MONOMER or MetaCyc_GHD3_3314_MONOMER or MetaCyc_GHD3_3446_MONOMER or MetaCyc_GHD3_3710_MONOMER | -
MNXR59713_i: 3-Ketolactose galactohydrolase | H2O + 3'-ketolactose <=> beta-D-glucose + 3-keto-beta-D-galactose | intracellular | 3.2.1.23 | MetaCyc_GHD3_269_MONOMER or MetaCyc_GHD3_305_MONOMER or MetaCyc_GHD3_392_MONOMER or MetaCyc_GHD3_653_MONOMER or MetaCyc_GHD3_662_MONOMER or MetaCyc_GHD3_1009_MONOMER or MetaCyc_GHD3_1160_MONOMER or MetaCyc_GHD3_1312_MONOMER or MetaCyc_GHD3_1422_MONOMER or MetaCyc_GHD3_1429_MONOMER or MetaCyc_GHD3_2767_MONOMER or MetaCyc_GHD3_3241_MONOMER or MetaCyc_GHD3_3314_MONOMER or MetaCyc_GHD3_3446_MONOMER or MetaCyc_GHD3_3710_MONOMER | -
MNXR19791_i | beta-D-glucose + a 1,4-β-D-glucan <=> a 1,4-β-D-glucan | intracellular | 3.2.1.74 | MetaCyc_GHD3_269_MONOMER or MetaCyc_GHD3_305_MONOMER | -
MNXR37051_i | cellodextrin + phosphate <=> a 1,4-β-D-glucan + alpha-D-glucose 1-phosphate(2-) | intracellular | 2.4.1.49 | MetaCyc_GHD3_3210_MONOMER | -
MNXR37560_i | a linear malto-oligosaccharide + phosphate <=> a linear malto-oligosaccharide + alpha-D-glucose 1-phosphate(2-) | intracellular | 2.4.1.1 | MetaCyc_GHD3_1034_MONOMER | -
MNXR37629_i | a long-linear glucan + phosphate <=> a long-linear glucan + alpha-D-glucose 1-phosphate(2-) | intracellular | 2.4.1.1 | MetaCyc_GHD3_1034_MONOMER | -
MNXR22483_i | a long-linear glucan + alpha-D-glucose <=> a short glucan | intracellular | 2.4.1.25 | MetaCyc_GHD3_2455_MONOMER | -
MNXR63885_i | phosphate + alpha-D-glucose <=> alpha-D-glucose 1-phosphate(2-) + alpha-D-glucose | intracellular | 2.4.1.1 | MetaCyc_GHD3_1034_MONOMER | -
MNXR63373_i | alpha-D-glucose <=> starch | intracellular | 2.4.1.18 | MetaCyc_GHD3_1028_MONOMER | -
MNXR37313_i | beta-D-glucose 1-phosphate(2-) <=> alpha-D-glucose 1-phosphate(2-) | intracellular | - | - | -
MNXR22116_i | H2O + XXLG xyloglucan oligosaccharide <=> beta-D-galactose + XXXG xyloglucan oligosaccharide | intracellular | 3.2.1.23 | MetaCyc_GHD3_269_MONOMER or MetaCyc_GHD3_305_MONOMER or MetaCyc_GHD3_392_MONOMER or MetaCyc_GHD3_653_MONOMER or MetaCyc_GHD3_662_MONOMER or MetaCyc_GHD3_1009_MONOMER or MetaCyc_GHD3_1160_MONOMER or MetaCyc_GHD3_1312_MONOMER or MetaCyc_GHD3_1422_MONOMER or MetaCyc_GHD3_1429_MONOMER or MetaCyc_GHD3_2767_MONOMER or MetaCyc_GHD3_3241_MONOMER or MetaCyc_GHD3_3314_MONOMER or MetaCyc_GHD3_3446_MONOMER or MetaCyc_GHD3_3710_MONOMER | -
MNXR22117_i | H2O + XLXG xyloglucan oligosaccharide <=> beta-D-galactose + XXXG xyloglucan oligosaccharide | intracellular | 3.2.1.23 | MetaCyc_GHD3_269_MONOMER or MetaCyc_GHD3_305_MONOMER or MetaCyc_GHD3_392_MONOMER or MetaCyc_GHD3_653_MONOMER or MetaCyc_GHD3_662_MONOMER or MetaCyc_GHD3_1009_MONOMER or MetaCyc_GHD3_1160_MONOMER or MetaCyc_GHD3_1312_MONOMER or MetaCyc_GHD3_1422_MONOMER or MetaCyc_GHD3_1429_MONOMER or MetaCyc_GHD3_2767_MONOMER or MetaCyc_GHD3_3241_MONOMER or MetaCyc_GHD3_3314_MONOMER or MetaCyc_GHD3_3446_MONOMER or MetaCyc_GHD3_3710_MONOMER | -
MNXR22118_i | 2 H2O + XLLG xyloglucan oligosaccharide <=> 2 beta-D-galactose + XXXG xyloglucan oligosaccharide | intracellular | 3.2.1.23 | MetaCyc_GHD3_269_MONOMER or MetaCyc_GHD3_305_MONOMER or MetaCyc_GHD3_392_MONOMER or MetaCyc_GHD3_653_MONOMER or MetaCyc_GHD3_662_MONOMER or MetaCyc_GHD3_1009_MONOMER or MetaCyc_GHD3_1160_MONOMER or MetaCyc_GHD3_1312_MONOMER or MetaCyc_GHD3_1422_MONOMER or MetaCyc_GHD3_1429_MONOMER or MetaCyc_GHD3_2767_MONOMER or MetaCyc_GHD3_3241_MONOMER or MetaCyc_GHD3_3314_MONOMER or MetaCyc_GHD3_3446_MONOMER or MetaCyc_GHD3_3710_MONOMER | -
MNXR61701_i | H2O + a beta-D-galactoside <=> beta-D-galactose + a non galactosylated galactose acceptor | intracellular | 3.2.1.23 | MetaCyc_GHD3_269_MONOMER or MetaCyc_GHD3_305_MONOMER or MetaCyc_GHD3_392_MONOMER or MetaCyc_GHD3_653_MONOMER or MetaCyc_GHD3_662_MONOMER or MetaCyc_GHD3_1009_MONOMER or MetaCyc_GHD3_1160_MONOMER or MetaCyc_GHD3_1312_MONOMER or MetaCyc_GHD3_1422_MONOMER or MetaCyc_GHD3_1429_MONOMER or MetaCyc_GHD3_2767_MONOMER or MetaCyc_GHD3_3241_MONOMER or MetaCyc_GHD3_3314_MONOMER or MetaCyc_GHD3_3446_MONOMER or MetaCyc_GHD3_3710_MONOMER | -
MNXR21524_i | stachyose + H2O <=> alpha-D-galactose + raffinose | intracellular | 3.2.1.22 | MetaCyc_GHD3_184_MONOMER or MetaCyc_GHD3_190_MONOMER or MetaCyc_GHD3_3149_MONOMER or MetaCyc_GHD3_3284_MONOMER | -
MNXR6513_i | H2O + raffinose <=> sucrose + alpha-D-galactose | intracellular | 3.2.1.-, 3.2.1.22 | MetaCyc_GHD3_184_MONOMER or MetaCyc_GHD3_190_MONOMER or MetaCyc_GHD3_3149_MONOMER or MetaCyc_GHD3_3284_MONOMER | -
MNXR20373_i | H(+) + alpha-D-galactose 1-phosphate(2-) + ADP <=> ATP + alpha-D-galactose | intracellular | 2.7.1.6 | MetaCyc_GHD3_3282_MONOMER | -
MNXR59188_i: Sugar-phosphate phosphohydrolase | H2O + sugar phosphate <=> sucrose + phosphate | intracellular | 3.1.3.23 | MetaCyc_GHD3_2213_MONOMER or MetaCyc_GHD3_3521_MONOMER | -
MNXR22870_i | H(+) + alpha,alpha-trehalose 6-phosphate(2-) + ADP <=> alpha-D-glucose 6-phosphate(2-) + ADP-D-glucose | intracellular | 2.4.1.- | - | -
MNXR61575_i | H(+) + alpha-D-glucose 6-phosphate(2-) + GDP-D-glucose <=> H(+) + GDP(2-) + alpha,alpha-trehalose 6-phosphate(2-) | intracellular | 2.4.1.36 | - | -